A KEGG organism pathway
Organism: Enterobacter sp. 638 (Prokaryotes > Bacteria > Enterobacteria > Enterobacter)
Derived from the reference map by orthology, which does not show that the pathway is active here.

Reactions:
  L-Tyrosine => L-Tyrosyl-tRNA(Tyr). ATP + L-Tyrosine + tRNA(Tyr) <=> AMP + Diphosphate + L-Tyrosyl-tRNA(Tyr) (R02918, EC 6.1.1.1). Catalysed by tyrosyl-tRNA synthetase: Ent638_1811.
  L-Alanine => L-Alanyl-tRNA. ATP + L-Alanine + tRNA(Ala) <=> AMP + Diphosphate + L-Alanyl-tRNA (R03038, EC 6.1.1.7). Catalysed by alanyl-tRNA synthetase: Ent638_3172, Ent638_0589.
  L-Arginine => L-Arginyl-tRNA(Arg). ATP + L-Arginine + tRNA(Arg) <=> AMP + Diphosphate + L-Arginyl-tRNA(Arg) (R03646, EC 6.1.1.19). Catalysed by arginyl-tRNA synthetase: Ent638_2442.
  L-Asparagine => L-Asparaginyl-tRNA(Asn). ATP + L-Asparagine + tRNA(Asn) <=> AMP + Diphosphate + L-Asparaginyl-tRNA(Asn) (R03648, EC 6.1.1.22). Catalysed by asparaginyl-tRNA synthetase: Ent638_1449.
  L-Cysteine => L-Cysteinyl-tRNA(Cys). ATP + L-Cysteine + tRNA(Cys) <=> AMP + Diphosphate + L-Cysteinyl-tRNA(Cys) (R03650, EC 6.1.1.16). Catalysed by cysteinyl-tRNA synthetase: Ent638_0980.
  L-Glutamine => Glutaminyl-tRNA. ATP + L-Glutamine + tRNA(Gln) <=> AMP + Diphosphate + Glutaminyl-tRNA (R03652, EC 6.1.1.18). Catalysed by glutaminyl-tRNA synthetase: Ent638_1195.
  Glycine => Glycyl-tRNA(Gly). ATP + Glycine + tRNA(Gly) <=> AMP + Diphosphate + Glycyl-tRNA(Gly) (R03654, EC 6.1.1.14). Catalysed by glycyl-tRNA synthetase alpha chain: Ent638_0162; glycyl-tRNA synthetase beta chain: Ent638_0163.
  L-Histidine => L-Histidyl-tRNA(His). ATP + L-Histidine + tRNA(His) <=> AMP + Diphosphate + L-Histidyl-tRNA(His) (R03655, EC 6.1.1.21). Catalysed by histidyl-tRNA synthetase: Ent638_3008.
  L-Isoleucine => L-Isoleucyl-tRNA(Ile). ATP + L-Isoleucine + tRNA(Ile) <=> AMP + Diphosphate + L-Isoleucyl-tRNA(Ile) (R03656, EC 6.1.1.5). Catalysed by isoleucyl-tRNA synthetase: Ent638_0584.
  L-Leucine => L-Leucyl-tRNA. ATP + L-Leucine + tRNA(Leu) <=> AMP + Diphosphate + L-Leucyl-tRNA (R03657, EC 6.1.1.4). Catalysed by leucyl-tRNA synthetase: Ent638_1176.
  L-Lysine => L-Lysyl-tRNA. ATP + L-Lysine + tRNA(Lys) <=> AMP + Diphosphate + L-Lysyl-tRNA (R03658, EC 6.1.1.6). Catalysed by lysyl-tRNA synthetase, class II: Ent638_3308.
  L-Methionine => L-Methionyl-tRNA. ATP + L-Methionine + tRNA(Met) <=> AMP + Diphosphate + L-Methionyl-tRNA (R03659, EC 6.1.1.10). Catalysed by methionyl-tRNA synthetase: Ent638_2721.
  L-Methionyl-tRNA + 10-Formyltetrahydrofolate <=> Tetrahydrofolate + N-Formylmethionyl-tRNA (R03940, EC 2.1.2.9). Catalysed by methionyl-tRNA formyltransferase: Ent638_3719.
  L-Phenylalanine => L-Phenylalanyl-tRNA(Phe). ATP + L-Phenylalanine + tRNA(Phe) <=> AMP + Diphosphate + L-Phenylalanyl-tRNA(Phe) (R03660, EC 6.1.1.20). Catalysed by phenylalanyl-tRNA synthetase alpha chain: Ent638_1728; phenylalanyl-tRNA synthetase beta chain: Ent638_1729.
  L-Proline => L-Prolyl-tRNA(Pro). ATP + L-Proline + tRNA(Pro) <=> AMP + Diphosphate + L-Prolyl-tRNA(Pro) (R03661, EC 6.1.1.15). Catalysed by prolyl-tRNA synthetase: Ent638_0732.
  L-Serine => L-Seryl-tRNA(Ser). ATP + L-Serine + tRNA(Ser) <=> AMP + Diphosphate + L-Seryl-tRNA(Ser) (R03662, EC 6.1.1.11). Catalysed by seryl-tRNA synthetase: Ent638_1417.
  L-Threonine => L-Threonyl-tRNA(Thr). ATP + L-Threonine + tRNA(Thr) <=> AMP + Diphosphate + L-Threonyl-tRNA(Thr) (R03663, EC 6.1.1.3). Catalysed by threonyl-tRNA synthetase: Ent638_1724.
  L-Tryptophan => L-Tryptophanyl-tRNA(Trp). ATP + L-Tryptophan + tRNA(Trp) <=> AMP + Diphosphate + L-Tryptophanyl-tRNA(Trp) (R03664, EC 6.1.1.2). Catalysed by tryptophanyl-tRNA synthetase: Ent638_0485, Ent638_3797.
  L-Valine => L-Valyl-tRNA(Val). ATP + L-Valine + tRNA(Val) <=> AMP + Diphosphate + L-Valyl-tRNA(Val) (R03665, EC 6.1.1.9). Catalysed by valyl-tRNA synthetase: Ent638_3650.
  L-Aspartate => L-Aspartyl-tRNA(Asp). tRNA(Asp) + L-Aspartate + ATP <=> L-Aspartyl-tRNA(Asp) + Diphosphate + AMP (R05577, EC 6.1.1.12). Catalysed by aspartyl-tRNA synthetase: Ent638_2434.
  L-Glutamate => L-Glutamyl-tRNA(Glu). tRNA(Glu) + L-Glutamate + ATP <=> L-Glutamyl-tRNA(Glu) + Diphosphate + AMP (R05578, EC 6.1.1.17). Catalysed by glutamyl-tRNA synthetase: Ent638_2931.
  L-Serine => L-Seryl-tRNA(Sec). ATP + L-Serine + tRNA(Sec) <=> AMP + Diphosphate + L-Seryl-tRNA(Sec) (R08218, EC 6.1.1.11). Catalysed by seryl-tRNA synthetase: Ent638_1417.
  L-Seryl-tRNA(Sec) => L-Selenocysteinyl-tRNA(Sec). L-Seryl-tRNA(Sec) + Selenophosphoric acid <=> L-Selenocysteinyl-tRNA(Sec) + Orthophosphate (R08219, EC 2.9.1.1). Catalysed by L-seryl-tRNA(Ser) seleniumtransferase: Ent638_0430, Ent638_0140.

Other genes on the map:
  Ent638_R0059: tRNA-Ala [K14218]
  Ent638_R0060: tRNA-Ala [K14218]
  Ent638_R0021: tRNA-Ala [K14218]
  Ent638_R0102: tRNA-Ala [K14218]
  Ent638_R0091: tRNA-Ala [K14218]
  Ent638_R0028: tRNA-Arg [K14219]
  Ent638_R0097: tRNA-Arg [K14219]
  Ent638_R0058: tRNA-Arg [K14219]
  Ent638_R0070: tRNA-Arg [K14219]
  Ent638_R0072: tRNA-Arg [K14219]
  Ent638_R0073: tRNA-Arg [K14219]
  Ent638_R0071: tRNA-Arg [K14219]
  Ent638_R0053: tRNA-Asn [K14220]
  Ent638_R0055: tRNA-Asn [K14220]
  Ent638_R0056: tRNA-Asn [K14220]
  Ent638_R0054: tRNA-Asn [K14220]
  Ent638_R0024: tRNA-Asp [K14221]
  Ent638_R0025: tRNA-Asp [K14221]
  Ent638_R0099: tRNA-Asp [K14221]
  Ent638_R0050: tRNA-Cys [K14222]
  Ent638_R0032: tRNA-Gln [K14223]
  Ent638_R0033: tRNA-Gln [K14223]
  Ent638_R0030: tRNA-Gln [K14223]
  Ent638_R0029: tRNA-Gln [K14223]
  Ent638_R0008: tRNA-Glu [K14224]
  Ent638_R0107: tRNA-Glu [K14224]
  Ent638_R0067: tRNA-Glu [K14224]
  Ent638_R0087: tRNA-Glu [K14224]
  Ent638_R0005: tRNA-Gly [K14225]
  Ent638_R0078: tRNA-Gly [K14225]
  Ent638_R0012: tRNA-Gly [K14225]
  Ent638_R0014: tRNA-Gly [K14225]
  Ent638_R0051: tRNA-Gly [K14225]
  Ent638_R0013: tRNA-Gly [K14225]
  Ent638_R0096: tRNA-His [K14226]
  Ent638_R0020: tRNA-Ile [K14227]
  Ent638_R0103: tRNA-Ile [K14227]
  Ent638_R0092: tRNA-Ile [K14227]
  Ent638_R0082: tRNA-Leu [K14228]
  Ent638_R0015: tRNA-Leu [K14228]
  Ent638_R0034: tRNA-Leu [K14228]
  Ent638_R0016: tRNA-Leu [K14228]
  Ent638_R0017: tRNA-Leu [K14228]
  Ent638_R0018: tRNA-Leu [K14228]
  Ent638_R0095: tRNA-Leu [K14228]
  Ent638_R0049: tRNA-Leu [K14228]
  Ent638_R0036: tRNA-Lys [K14229]
  Ent638_R0040: tRNA-Lys [K14229]
  Ent638_R0064: tRNA-Lys [K14229]
  Ent638_R0039: tRNA-Lys [K14229]
  Ent638_R0038: tRNA-Lys [K14229]
  Ent638_R0031: tRNA-Met [K14230]
  Ent638_R0035: tRNA-Met [K14230]
  Ent638_R0080: tRNA-Met [K14230]
  Ent638_R0075: tRNA-Met [K14230]
  Ent638_R0076: tRNA-Met [K14230]
  Ent638_R0077: tRNA-Met [K14230]
  Ent638_R0081: tRNA-Met [K14230]
  Ent638_R0011: tRNA-Phe [K14231]
  Ent638_R0079: tRNA-Phe [K14231]
  Ent638_R0002: tRNA-Pro [K14232]
  Ent638_R0094: tRNA-Pro [K14232]
  Ent638_R0057: tRNA-Pro [K14232]
  Ent638_R0074: tRNA-Ser [K14233]
  Ent638_R0052: pseudogene [K14233]
  Ent638_R0041: tRNA-Ser [K14233]
  Ent638_R0042: tRNA-Ser [K14233]
  Ent638_R0043: tRNA-Ser [K14233]
  Ent638_R0044: tRNA-Ser [K14233]
  Ent638_R0006: tRNA-Thr [K14234]
  Ent638_R0084: tRNA-Thr [K14234]
  Ent638_R0003: tRNA-Thr [K14234]
  Ent638_R0026: tRNA-Thr [K14234]
  Ent638_R0098: tRNA-Trp [K14235]
  Ent638_R0047: tRNA-Tyr [K14236]
  Ent638_R0048: tRNA-Tyr [K14236]
  Ent638_R0004: tRNA-Tyr [K14236]
  Ent638_R0037: tRNA-Val [K14237]
  Ent638_R0063: tRNA-Val [K14237]
  Ent638_R0061: tRNA-Val [K14237]
  Ent638_R0062: tRNA-Val [K14237]
  Ent638_R0045: tRNA-Val [K14237]
  Ent638_R0046: tRNA-Val [K14237]
  Ent638_R0001: tRNA-Sec [K14238]

This pathway is Aminoacyl-tRNA biosynthesis - Enterobacter sp. 638.
KEGG pathway ent00970
Class: Genetic Information Processing > Translation
